Stanieria-Cyanosphaera (paromita98/RECONSTRUCTION-OF-GENOME-SCALE-METABOLIC-MODEL): L-alanine degradation II (to D-lactate)
Organism: Stanieria cyanosphaera
3 reactions.

- NAD + D-Lactate ⇌ H+ + Pyruvate + NADH in the cytosol. (R)-Lactate:NAD+ oxidoreductase (EC 1.1.1.28), no gene assigned.
- 2-Oxoglutarate + L-Alanine ⇌ Pyruvate + L-Glutamate in the cytosol. L-Alanine:2-oxoglutarate aminotransferase (EC 2.6.1.2), no gene assigned.
- H2O + NAD + L-Glutamate ⇌ H+ + NH3 + NADH + 2-Oxoglutarate in the cytosol. L-Glutamate:NAD+ oxidoreductase (deaminating) (EC 1.4.1.2), no gene assigned.